ecModel_batch (SysBioChalmers/EnzymeConstrained_humanModels): Fatty acid oxidation (part 3 of 7)
Organism: Homo sapiens
1014 reactions and 56 genes.

reaction | equation | compartment | EC | gene rule | PMID
FAOXC140No2: Beta Oxidation of Long Chain Fatty Acid (No2) | 6.825e-06 prot_P16219 [extracellular] + pmet_FAOXC140 [mitochondria] => 7 acetyl-CoA [mitochondria] + 6 FADH2 [mitochondria] + 6 H+ [mitochondria] + 6 NADH [mitochondria] | several | - | ACADS | -
arm_r0652: Trans-Tetradec-2-Enoyl Coenzyme A Reductase (arm) | myristoyl-CoA + NADP+ => pmet_r0652 | mitochondria | - | PECR or MECR | -
r0652No1: Trans-Tetradec-2-Enoyl Coenzyme A Reductase (No1) | 8.7627e-05 prot_Q9BY49 [extracellular] + pmet_r0652 [mitochondria] => (2E)-tetradecenoyl-CoA [mitochondria] + H+ [mitochondria] + NADPH [mitochondria] | several | - | PECR | -
arm_r0652_REV: Trans-Tetradec-2-Enoyl Coenzyme A Reductase (reversible) (arm) | (2E)-tetradecenoyl-CoA + H+ + NADPH => pmet_r0652_REV | mitochondria | - | PECR or MECR | -
r0652_REVNo1: Trans-Tetradec-2-Enoyl Coenzyme A Reductase (reversible) (No1) | 8.7627e-05 prot_Q9BY49 [extracellular] + pmet_r0652_REV [mitochondria] => myristoyl-CoA [mitochondria] + NADP+ [mitochondria] | several | - | PECR | -
arm_r1449: Acyl-CoA Oxidase (arm) | myristoyl-CoA + ubiquinone => pmet_r1449 | mitochondria | - | ACOX3 or ACOX1 | -
r1449No1: Acyl-CoA Oxidase (No1) | 12.8601 prot_O15254 [extracellular] + pmet_r1449 [mitochondria] => (2E)-tetradecenoyl-CoA [mitochondria] + ubiquinol [mitochondria] | several | - | ACOX3 | -
r1449No2: Acyl-CoA Oxidase (No2) | 12.8601 prot_Q15067 [extracellular] + pmet_r1449 [mitochondria] => (2E)-tetradecenoyl-CoA [mitochondria] + ubiquinol [mitochondria] | several | - | ACOX1 | -
FAOXC14C12mNo1: Fatty Acid Beta Oxidation (C14->C12), Mitochondrial (No1) | CoA [mitochondria] + FAD [mitochondria] + H2O [mitochondria] + myristoyl-CoA [mitochondria] + NAD+ [mitochondria] + 6.825e-06 prot_P49748 [extracellular] + 6.825e-06 prot_P40939 [extracellular] + 6.825e-06 prot_P55084 [extracellular] => acetyl-CoA [mitochondria] + FADH2 [mitochondria] + H+ [mitochondria] + lauroyl-CoA [mitochondria] + NADH [mitochondria] | several | - | ACADVL and HADHA and HADHB | -
arm_r0638: Trans-Dodec-2-Enoyl Coenzyme A Reductase (arm) | lauroyl-CoA + NADP+ => pmet_r0638 | mitochondria | - | PECR or MECR | -
r0638No1: Trans-Dodec-2-Enoyl Coenzyme A Reductase (No1) | 8.7627e-05 prot_Q9BY49 [extracellular] + pmet_r0638 [mitochondria] => (2E)-dodecenoyl-CoA [mitochondria] + H+ [mitochondria] + NADPH [mitochondria] | several | - | PECR | -
arm_r0638_REV: Trans-Dodec-2-Enoyl Coenzyme A Reductase (reversible) (arm) | (2E)-dodecenoyl-CoA + H+ + NADPH => pmet_r0638_REV | mitochondria | - | PECR or MECR | -
r0638_REVNo1: Trans-Dodec-2-Enoyl Coenzyme A Reductase (reversible) (No1) | 8.7627e-05 prot_Q9BY49 [extracellular] + pmet_r0638_REV [mitochondria] => lauroyl-CoA [mitochondria] + NADP+ [mitochondria] | several | - | PECR | -
arm_r1447: Acyl-CoA Oxidase (arm) | lauroyl-CoA + ubiquinone => pmet_r1447 | mitochondria | - | ACOX3 or ACOX1 | -
r1447No1: Acyl-CoA Oxidase (No1) | 12.8601 prot_O15254 [extracellular] + pmet_r1447 [mitochondria] => (2E)-dodecenoyl-CoA [mitochondria] + ubiquinol [mitochondria] | several | - | ACOX3 | -
r1447No2: Acyl-CoA Oxidase (No2) | 12.8601 prot_Q15067 [extracellular] + pmet_r1447 [mitochondria] => (2E)-dodecenoyl-CoA [mitochondria] + ubiquinol [mitochondria] | several | - | ACOX1 | -
FAOXC12C10mNo1: Fatty Acid Beta Oxidation (C12->C10), Mitochondrial (No1) | CoA [mitochondria] + FAD [mitochondria] + H2O [mitochondria] + lauroyl-CoA [mitochondria] + NAD+ [mitochondria] + 1.5288e-07 prot_P11310 [extracellular] + 1.5288e-07 prot_P30084 [extracellular] + 1.5288e-07 prot_Q16836 [extracellular] + 1.5288e-07 prot_P42765 [extracellular] => acetyl-CoA [mitochondria] + decanoyl-CoA [mitochondria] + FADH2 [mitochondria] + H+ [mitochondria] + NADH [mitochondria] | several | - | ACADM and ECHS1 and HADH and ACAA2 | -
arm_r0735: Trans-Dec-2-Enoyl Coenzyme A Reductase (arm) | decanoyl-CoA + NADP+ => pmet_r0735 | mitochondria | - | PECR or MECR | -
r0735No1: Trans-Dec-2-Enoyl Coenzyme A Reductase (No1) | 8.7627e-05 prot_Q9BY49 [extracellular] + pmet_r0735 [mitochondria] => (2E)-decenoyl-CoA [mitochondria] + H+ [mitochondria] + NADPH [mitochondria] | several | - | PECR | -
FAOXC101C8mNo1: Fatty Acid Beta Oxidation (C10:1->C8), Mitochondrial (No1) | (2E)-decenoyl-CoA [mitochondria] + CoA [mitochondria] + H2O [mitochondria] + NAD+ [mitochondria] + 1.5288e-07 prot_P30084 [extracellular] + 1.5288e-07 prot_Q16836 [extracellular] + 1.5288e-07 prot_P42765 [extracellular] => acetyl-CoA [mitochondria] + H+ [mitochondria] + NADH [mitochondria] + octanoyl-CoA [mitochondria] | several | - | ECHS1 and HADH and ACAA2 | -
arm_r0735_REV: Trans-Dec-2-Enoyl Coenzyme A Reductase (reversible) (arm) | (2E)-decenoyl-CoA + H+ + NADPH => pmet_r0735_REV | mitochondria | - | PECR or MECR | -
r0735_REVNo1: Trans-Dec-2-Enoyl Coenzyme A Reductase (reversible) (No1) | 8.7627e-05 prot_Q9BY49 [extracellular] + pmet_r0735_REV [mitochondria] => decanoyl-CoA [mitochondria] + NADP+ [mitochondria] | several | - | PECR | -
arm_r1451: Acyl-CoA Oxidase (arm) | decanoyl-CoA + ubiquinone => pmet_r1451 | mitochondria | - | ACOX3 or ACOX1 | -
r1451No1: Acyl-CoA Oxidase (No1) | 0.00018155 prot_O15254 [extracellular] + pmet_r1451 [mitochondria] => (2E)-decenoyl-CoA [mitochondria] + ubiquinol [mitochondria] | several | - | ACOX3 | -
r1451No2: Acyl-CoA Oxidase (No2) | 0.00018155 prot_Q15067 [extracellular] + pmet_r1451 [mitochondria] => (2E)-decenoyl-CoA [mitochondria] + ubiquinol [mitochondria] | several | - | ACOX1 | -
FAOXC10C10OHmNo1: Fatty Acid Beta Oxidation (C10->Ohc10), Mitochondrial (No1) | decanoyl-CoA [mitochondria] + FAD [mitochondria] + H2O [mitochondria] + 2.3742e-05 prot_P11310 [extracellular] + 2.3742e-05 prot_P30084 [extracellular] => (S)-hydroxydecanoyl-CoA [mitochondria] + FADH2 [mitochondria] | several | - | ACADM and ECHS1 | -
FAOXC10C8mNo1: Fatty Acid Beta Oxidation (C10->C8), Mitochondrial (No1) | CoA [mitochondria] + decanoyl-CoA [mitochondria] + FAD [mitochondria] + H2O [mitochondria] + NAD+ [mitochondria] + 1.5288e-07 prot_P11310 [extracellular] + 1.5288e-07 prot_P30084 [extracellular] + 1.5288e-07 prot_Q16836 [extracellular] + 1.5288e-07 prot_P42765 [extracellular] => acetyl-CoA [mitochondria] + FADH2 [mitochondria] + H+ [mitochondria] + NADH [mitochondria] + octanoyl-CoA [mitochondria] | several | - | ACADM and ECHS1 and HADH and ACAA2 | -
r0735_REVNo2: Trans-Dec-2-Enoyl Coenzyme A Reductase (reversible) (No2) | 0.0016244 prot_Q9BV79 [extracellular] + pmet_r0735_REV [mitochondria] => decanoyl-CoA [mitochondria] + NADP+ [mitochondria] | several | - | MECR | -
r0735No2: Trans-Dec-2-Enoyl Coenzyme A Reductase (No2) | 2.9301e-06 prot_Q9BV79 [extracellular] + pmet_r0735 [mitochondria] => (2E)-decenoyl-CoA [mitochondria] + H+ [mitochondria] + NADPH [mitochondria] | several | - | MECR | -
FAOXC12C12OHmNo1: Fatty Acid Beta Oxidation (C12->Ohc12), Mitochondrial (No1) | FAD [mitochondria] + H2O [mitochondria] + lauroyl-CoA [mitochondria] + 1.4468e-05 prot_P11310 [extracellular] + 1.4468e-05 prot_P30084 [extracellular] => (S)-3-hydroxydodecanoyl-CoA [mitochondria] + FADH2 [mitochondria] | several | - | ACADM and ECHS1 | -
r0638_REVNo2: Trans-Dodec-2-Enoyl Coenzyme A Reductase (reversible) (No2) | 0.0016244 prot_Q9BV79 [extracellular] + pmet_r0638_REV [mitochondria] => lauroyl-CoA [mitochondria] + NADP+ [mitochondria] | several | - | MECR | -
r0638No2: Trans-Dodec-2-Enoyl Coenzyme A Reductase (No2) | 2.9301e-06 prot_Q9BV79 [extracellular] + pmet_r0638 [mitochondria] => (2E)-dodecenoyl-CoA [mitochondria] + H+ [mitochondria] + NADPH [mitochondria] | several | - | MECR | -
FAOXC14C14OHmNo1: Fatty Acid Beta Oxidation (C14->C14Oh), Mitochondrial (No1) | FAD [mitochondria] + H2O [mitochondria] + myristoyl-CoA [mitochondria] + 2.3837e-06 prot_P49748 [extracellular] + 2.3837e-06 prot_P40939 [extracellular] => (S)-3-hydroxytetradecanoyl-CoA [mitochondria] + FADH2 [mitochondria] | several | - | ACADVL and HADHA | -
TTDCPT2_REVNo1: Carnitine Transferase (reversible) (No1) | L-carnitine [mitochondria] + myristoyl-CoA [mitochondria] + 0.0057438 prot_P23786 [extracellular] => CoA [mitochondria] + tetradecenoylcarnitine(5) [mitochondria] | several | - | CPT2 | -
TTDCPT2No1: Carnitine Transferase (No1) | CoA [mitochondria] + tetradecenoylcarnitine(5) [mitochondria] + 0.0057438 prot_P23786 [extracellular] => L-carnitine [mitochondria] + myristoyl-CoA [mitochondria] | several | - | CPT2 | -
C181CPT2_REVNo1: Transport of Octadecenoyl Coenzyme A into Mitochondrial Matrix (reversible) (No1) | L-carnitine [mitochondria] + oleoyl-CoA [mitochondria] + 0.0057438 prot_P23786 [extracellular] => CoA [mitochondria] + octadecenoylcarnitine(5) [mitochondria] | several | - | CPT2 | -
C181CPT2No1: Transport of Octadecenoyl Coenzyme A into Mitochondrial Matrix (No1) | CoA [mitochondria] + octadecenoylcarnitine(5) [mitochondria] + 0.0057438 prot_P23786 [extracellular] => L-carnitine [mitochondria] + oleoyl-CoA [mitochondria] | several | - | CPT2 | -
ELAIDCPT2_REVNo1: Carnitine Transferase (reversible) (No1) | (2E)-octadecenoyl-CoA [mitochondria] + L-carnitine [mitochondria] + 0.0057438 prot_P23786 [extracellular] => (9E)-octadecenoylcarnitine [mitochondria] + CoA [mitochondria] | several | - | CPT2 | -
ELAIDCPT2No1: Carnitine Transferase (No1) | (9E)-octadecenoylcarnitine [mitochondria] + CoA [mitochondria] + 0.0057438 prot_P23786 [extracellular] => (2E)-octadecenoyl-CoA [mitochondria] + L-carnitine [mitochondria] | several | - | CPT2 | -
arm_FAOXC1811601m: Beta Oxidation Fatty Acid (arm) | (2E)-octadecenoyl-CoA + 5 CoA + 4 FAD + 5 H2O + 5 NAD+ => pmet_FAOXC1811601m | mitochondria | - | ACADM or ACADS | -
FAOXC1811601mNo1: Beta Oxidation Fatty Acid (No1) | 1.4468e-05 prot_P11310 [extracellular] + pmet_FAOXC1811601m [mitochondria] => 5 acetyl-CoA [mitochondria] + 4 FADH2 [mitochondria] + 5 H+ [mitochondria] + 5 NADH [mitochondria] + octanoyl-CoA [mitochondria] | several | - | ACADM | -
FAOXC1811601mNo2: Beta Oxidation Fatty Acid (No2) | 6.825e-06 prot_P16219 [extracellular] + pmet_FAOXC1811601m [mitochondria] => 5 acetyl-CoA [mitochondria] + 4 FADH2 [mitochondria] + 5 H+ [mitochondria] + 5 NADH [mitochondria] + octanoyl-CoA [mitochondria] | several | - | ACADS | -
LNLNCACPT2_REVNo1: Carnitine Transferase (reversible) (No1) | L-carnitine [mitochondria] + linolenoyl-CoA [mitochondria] + 0.0057438 prot_P23786 [extracellular] => CoA [mitochondria] + Alpha-Linolenyl Carnitine [mitochondria] | several | - | CPT2 | -
LNLNCACPT2No1: Carnitine Transferase (No1) | CoA [mitochondria] + Alpha-Linolenyl Carnitine [mitochondria] + 0.0057438 prot_P23786 [extracellular] => L-carnitine [mitochondria] + linolenoyl-CoA [mitochondria] | several | - | CPT2 | -
RTOTAL2CRNCPT2_REVNo1: R Group Transport into the Mitochondria (reversible) (No1) | L-carnitine [mitochondria] + R Total 2 Coenzyme A [mitochondria] + 0.0057438 prot_P23786 [extracellular] => CoA [mitochondria] + R Total 2 Carnitine [mitochondria] | several | - | CPT2 | -
RTOTAL2CRNCPT2No1: R Group Transport into the Mitochondria (No1) | CoA [mitochondria] + R Total 2 Carnitine [mitochondria] + 0.0057438 prot_P23786 [extracellular] => L-carnitine [mitochondria] + R Total 2 Coenzyme A [mitochondria] | several | - | CPT2 | -
RTOTAL3CRNCPT2_REVNo1: R Group Transport into the Mitochondria (reversible) (No1) | L-carnitine [mitochondria] + R Total 3 Coenzyme A [mitochondria] + 0.0057438 prot_P23786 [extracellular] => CoA [mitochondria] + R Total 3 Carnitine [mitochondria] | several | - | CPT2 | -
RTOTAL3CRNCPT2No1: R Group Transport into the Mitochondria (No1) | CoA [mitochondria] + R Total 3 Carnitine [mitochondria] + 0.0057438 prot_P23786 [extracellular] => L-carnitine [mitochondria] + R Total 3 Coenzyme A [mitochondria] | several | - | CPT2 | -
RTOTALCRNCPT2_REVNo1: R Group Transport into the Mitochondria (reversible) (No1) | L-carnitine [mitochondria] + R Total Coenzyme A [mitochondria] + 0.0057438 prot_P23786 [extracellular] => CoA [mitochondria] + R Total Carnitine [mitochondria] | several | - | CPT2 | -
RTOTALCRNCPT2No1: R Group Transport into the Mitochondria (No1) | CoA [mitochondria] + R Total Carnitine [mitochondria] + 0.0057438 prot_P23786 [extracellular] => L-carnitine [mitochondria] + R Total Coenzyme A [mitochondria] | several | - | CPT2 | -
TETPENT3CPT2_REVNo1: Carnitine Transferase (reversible) (No1) | L-carnitine [mitochondria] + (9Z,12Z,15Z,18Z,21Z)-tetracosapentaenoyl-CoA [mitochondria] + 0.0057438 prot_P23786 [extracellular] => CoA [mitochondria] + (9Z,12Z,15Z,18Z,21Z)-tetracosapentaenoylcarnitine [mitochondria] | several | - | CPT2 | -
TETPENT3CRNt_REV: Transport into the Mitochondria (Carnitine) (reversible) | (9Z,12Z,15Z,18Z,21Z)-tetracosapentaenoylcarnitine [mitochondria] => (9Z,12Z,15Z,18Z,21Z)-tetracosapentaenoylcarnitine [cytosol] | several | - | SLC25A20 | -
TETPENT3CRNt: Transport into the Mitochondria (Carnitine) | (9Z,12Z,15Z,18Z,21Z)-tetracosapentaenoylcarnitine [cytosol] => (9Z,12Z,15Z,18Z,21Z)-tetracosapentaenoylcarnitine [mitochondria] | several | - | SLC25A20 | -
TETPENT3CPT2No1: Carnitine Transferase (No1) | CoA [mitochondria] + (9Z,12Z,15Z,18Z,21Z)-tetracosapentaenoylcarnitine [mitochondria] + 0.0057438 prot_P23786 [extracellular] => L-carnitine [mitochondria] + (9Z,12Z,15Z,18Z,21Z)-tetracosapentaenoyl-CoA [mitochondria] | several | - | CPT2 | -
TETPENT6CPT2_REVNo1: Carnitine Transferase (reversible) (No1) | L-carnitine [mitochondria] + (6Z,9Z,12Z,15Z,18Z)-tetracosapentaenoyl-CoA [mitochondria] + 0.0057438 prot_P23786 [extracellular] => CoA [mitochondria] + (6Z,9Z,12Z,15Z,18Z)-tetracosapentaenoylcarnitine [mitochondria] | several | - | CPT2 | -
TETPENT6CRNt_REV: Transport into the Mitochondria (Carnitine) (reversible) | (6Z,9Z,12Z,15Z,18Z)-tetracosapentaenoylcarnitine [mitochondria] => (6Z,9Z,12Z,15Z,18Z)-tetracosapentaenoylcarnitine [cytosol] | several | 3.6.1.15 | SLC25A20 | -
TETPENT6CRNt: Transport into the Mitochondria (Carnitine) | (6Z,9Z,12Z,15Z,18Z)-tetracosapentaenoylcarnitine [cytosol] => (6Z,9Z,12Z,15Z,18Z)-tetracosapentaenoylcarnitine [mitochondria] | several | 3.6.1.15 | SLC25A20 | -
TETPENT6CPT2No1: Carnitine Transferase (No1) | CoA [mitochondria] + (6Z,9Z,12Z,15Z,18Z)-tetracosapentaenoylcarnitine [mitochondria] + 0.0057438 prot_P23786 [extracellular] => L-carnitine [mitochondria] + (6Z,9Z,12Z,15Z,18Z)-tetracosapentaenoyl-CoA [mitochondria] | several | - | CPT2 | -
TETTET6CPT2_REVNo1: Carnitine Transferase (reversible) (No1) | L-carnitine [mitochondria] + (9Z,12Z,15Z,18Z)-tetracosatetraenoyl-CoA [mitochondria] + 0.0057438 prot_P23786 [extracellular] => CoA [mitochondria] + (9Z,12Z,15Z,18Z)-tetracosatetraenoylcarnitine [mitochondria] | several | - | CPT2 | -
TETTET6CRNt_REV: Transport into the Mitochondria (Carnitine) (reversible) | (9Z,12Z,15Z,18Z)-tetracosatetraenoylcarnitine [mitochondria] => (9Z,12Z,15Z,18Z)-tetracosatetraenoylcarnitine [cytosol] | several | - | SLC25A20 | -
TETTET6CRNt: Transport into the Mitochondria (Carnitine) | (9Z,12Z,15Z,18Z)-tetracosatetraenoylcarnitine [cytosol] => (9Z,12Z,15Z,18Z)-tetracosatetraenoylcarnitine [mitochondria] | several | - | SLC25A20 | -
TETTET6CPT2No1: Carnitine Transferase (No1) | CoA [mitochondria] + (9Z,12Z,15Z,18Z)-tetracosatetraenoylcarnitine [mitochondria] + 0.0057438 prot_P23786 [extracellular] => L-carnitine [mitochondria] + (9Z,12Z,15Z,18Z)-tetracosatetraenoyl-CoA [mitochondria] | several | - | CPT2 | -
OCD11CRNCPT2_REVNo1: Transport of 11-Octadecenoyl Carnitine into the Mitochondrial Matrix (reversible) (No1) | L-carnitine [mitochondria] + 11-Octadecenoyl Coenzyme A [mitochondria] + 0.0057438 prot_P23786 [extracellular] => CoA [mitochondria] + 11-Octadecenoyl Carnitine [mitochondria] | several | - | CPT2 | -
arm_FAOXC183803m: Beta Oxidation of Fatty Acid (arm) | 5 CoA + 2 FAD + 5 H2O + linolenoyl-CoA + 5 NAD+ => pmet_FAOXC183803m | mitochondria | - | ACADM or ACADS | -
FAOXC183803mNo1: Beta Oxidation of Fatty Acid (No1) | 1.4468e-05 prot_P11310 [extracellular] + pmet_FAOXC183803m [mitochondria] => 5 acetyl-CoA [mitochondria] + 2 FADH2 [mitochondria] + 5 H+ [mitochondria] + 5 NADH [mitochondria] + octanoyl-CoA [mitochondria] | several | - | ACADM | -
FAOXC183803mNo2: Beta Oxidation of Fatty Acid (No2) | 6.825e-06 prot_P16219 [extracellular] + pmet_FAOXC183803m [mitochondria] => 5 acetyl-CoA [mitochondria] + 2 FADH2 [mitochondria] + 5 H+ [mitochondria] + 5 NADH [mitochondria] + octanoyl-CoA [mitochondria] | several | - | ACADS | -
FAOXC183C163mNo1: Fatty Acid Beta Oxidation (C18:3->C16:3), Mitochondrial (No1) | CoA [mitochondria] + FAD [mitochondria] + H2O [mitochondria] + linolenoyl-CoA [mitochondria] + NAD+ [mitochondria] + 6.825e-06 prot_P49748 [extracellular] + 6.825e-06 prot_P40939 [extracellular] + 6.825e-06 prot_P55084 [extracellular] => acetyl-CoA [mitochondria] + FADH2 [mitochondria] + H+ [mitochondria] + NADH [mitochondria] + 7,10,13-Hexadecatrienoyl Coenzyme A [mitochondria] | several | - | ACADVL and HADHA and HADHB | -
FAOXC163C143mNo1: Fatty Acid Beta Oxidation (C16:3->C14:3), Mitochondrial (No1) | CoA [mitochondria] + FAD [mitochondria] + H2O [mitochondria] + NAD+ [mitochondria] + 7,10,13-Hexadecatrienoyl Coenzyme A [mitochondria] + 6.825e-06 prot_P49748 [extracellular] + 6.825e-06 prot_P40939 [extracellular] + 6.825e-06 prot_P55084 [extracellular] => acetyl-CoA [mitochondria] + FADH2 [mitochondria] + H+ [mitochondria] + NADH [mitochondria] + 5,8,11-Tetradecatrienoyl Coenzyme A [mitochondria] | several | - | ACADVL and HADHA and HADHB | -
FAOXC143C123mNo1: Fatty Acid Beta Oxidation (C14:3->C12:3), Mitochondrial (No1) | CoA [mitochondria] + FAD [mitochondria] + H2O [mitochondria] + NAD+ [mitochondria] + 5,8,11-Tetradecatrienoyl Coenzyme A [mitochondria] + 6.825e-06 prot_P49748 [extracellular] + 6.825e-06 prot_P40939 [extracellular] + 6.825e-06 prot_P55084 [extracellular] => acetyl-CoA [mitochondria] + FADH2 [mitochondria] + H+ [mitochondria] + NADH [mitochondria] + 3,6,9-Dodecatrienoyl Coenzyme A [mitochondria] | several | - | ACADVL and HADHA and HADHB | -
FAOXC123mNo1: Isomerization (C12:3), Mitochondrial (No1) | 3,6,9-Dodecatrienoyl Coenzyme A [mitochondria] + 1.0175e-05 prot_P42126 [extracellular] => 2,6,9-Dodecatrienoyl Coenzyme A [mitochondria] | several | - | ECI1 | -
FAOXC123C102mNo1: Fatty Acid Beta Oxidation (C12:3->C10:2), Mitochondrial (No1) | CoA [mitochondria] + H2O [mitochondria] + NAD+ [mitochondria] + 2,6,9-Dodecatrienoyl Coenzyme A [mitochondria] + 1.5288e-07 prot_P30084 [extracellular] + 1.5288e-07 prot_Q16836 [extracellular] + 1.5288e-07 prot_P42765 [extracellular] => acetyl-CoA [mitochondria] + H+ [mitochondria] + NADH [mitochondria] + 4,7-Decadienoyl Coenzyme A [mitochondria] | several | - | ECHS1 and HADH and ACAA2 | -
FAOXC102C103mNo1: Fatty Acid Beta Oxidation (C10:2->C10:3), Mitochondrial (No1) | FAD [mitochondria] + 4,7-Decadienoyl Coenzyme A [mitochondria] + 1.4468e-05 prot_P11310 [extracellular] => FADH2 [mitochondria] + 2,4,7-Decatrienoyl Coenzyme A [mitochondria] | several | - | ACADM | -
FAOXC103C102mNo1: Fatty Acid Beta Oxidation (C10:3->C10:2), Mitochondrial (No1) | H+ [mitochondria] + NADPH [mitochondria] + 2,4,7-Decatrienoyl Coenzyme A [mitochondria] + 2.924e-05 prot_Q16698 [extracellular] => NADP+ [mitochondria] + 3,7-Decadienoyl Coenzyme A [mitochondria] | several | - | DECR1 | -
FAOXC102mNo1: Isomerization (C10:2), Mitochondrial (No1) | 3,7-Decadienoyl Coenzyme A [mitochondria] + 1.0175e-05 prot_P42126 [extracellular] => 2,7-Decadienoyl Coenzyme A [mitochondria] | several | - | ECI1 | -
FAOXC102C81mNo1: Fatty Acid Beta Oxidation (C10:2->C8:1), Mitochondrial (No1) | CoA [mitochondria] + H2O [mitochondria] + NAD+ [mitochondria] + 2,7-Decadienoyl Coenzyme A [mitochondria] + 1.5288e-07 prot_P30084 [extracellular] + 1.5288e-07 prot_Q16836 [extracellular] + 1.5288e-07 prot_P42765 [extracellular] => acetyl-CoA [mitochondria] + H+ [mitochondria] + NADH [mitochondria] + 5-Octenoyl Coenzyme A [mitochondria] | several | - | ECHS1 and HADH and ACAA2 | -
FAOXC81C61mNo1: Fatty Acid Beta Oxidation (C8:1->C6:1), Mitochondrial (No1) | CoA [mitochondria] + FAD [mitochondria] + H2O [mitochondria] + NAD+ [mitochondria] + 5-Octenoyl Coenzyme A [mitochondria] + 1.5288e-07 prot_P11310 [extracellular] + 1.5288e-07 prot_P30084 [extracellular] + 1.5288e-07 prot_Q16836 [extracellular] + 1.5288e-07 prot_P42765 [extracellular] => acetyl-CoA [mitochondria] + FADH2 [mitochondria] + H+ [mitochondria] + NADH [mitochondria] + 3-Hexenoyl Coenzyme A [mitochondria] | several | - | ACADM and ECHS1 and HADH and ACAA2 | -
FAOXC61mNo1: Isomerization (C6:1), Mitochondrial (No1) | 3-Hexenoyl Coenzyme A [mitochondria] + 1.0175e-05 prot_P42126 [extracellular] => (2E)-hexenoyl-CoA [mitochondria] | several | - | ECI1 | -
arm_HEXDTRm: Hydrolysis of 7, 10, 13-Hexadecatrienoylcoa to 7, 10, 13-Hexadecatrienoic Acid (arm) | H2O + 7,10,13-Hexadecatrienoyl Coenzyme A => pmet_HEXDTRm | mitochondria | - | ACOT7 or ACOT8 or ACOT13 or ACOT2 | -
HEXDTRmNo1: Hydrolysis of 7, 10, 13-Hexadecatrienoylcoa to 7, 10, 13-Hexadecatrienoic Acid (No1) | 8.4175e-07 prot_O00154 [extracellular] + pmet_HEXDTRm [mitochondria] => CoA [mitochondria] + H+ [mitochondria] + (Z,Z,Z)-7,10,13-Hexadecatrienoic Acid [mitochondria] | several | - | ACOT7 | -
HEXDTRmNo2: Hydrolysis of 7, 10, 13-Hexadecatrienoylcoa to 7, 10, 13-Hexadecatrienoic Acid (No2) | 1.5964e-07 prot_O14734 [extracellular] + pmet_HEXDTRm [mitochondria] => CoA [mitochondria] + H+ [mitochondria] + (Z,Z,Z)-7,10,13-Hexadecatrienoic Acid [mitochondria] | several | - | ACOT8 | -
HEXDTRmNo3: Hydrolysis of 7, 10, 13-Hexadecatrienoylcoa to 7, 10, 13-Hexadecatrienoic Acid (No3) | 1.5964e-07 prot_Q9NPJ3 [extracellular] + pmet_HEXDTRm [mitochondria] => CoA [mitochondria] + H+ [mitochondria] + (Z,Z,Z)-7,10,13-Hexadecatrienoic Acid [mitochondria] | several | - | ACOT13 | -
HEXDTRmNo4: Hydrolysis of 7, 10, 13-Hexadecatrienoylcoa to 7, 10, 13-Hexadecatrienoic Acid (No4) | 8.4175e-07 prot_P49753 [extracellular] + pmet_HEXDTRm [mitochondria] => CoA [mitochondria] + H+ [mitochondria] + (Z,Z,Z)-7,10,13-Hexadecatrienoic Acid [mitochondria] | several | - | ACOT2 | -
arm_FAOXC1811603m: Beta Oxidation Fatty Acid (arm) | 5 CoA + 4 FAD + 5 H2O + 5 NAD+ + oleoyl-CoA => pmet_FAOXC1811603m | mitochondria | - | ACADM or ACADS | -
FAOXC1811603mNo1: Beta Oxidation Fatty Acid (No1) | 1.4468e-05 prot_P11310 [extracellular] + pmet_FAOXC1811603m [mitochondria] => 5 acetyl-CoA [mitochondria] + 4 FADH2 [mitochondria] + 5 H+ [mitochondria] + 5 NADH [mitochondria] + octanoyl-CoA [mitochondria] | several | - | ACADM | -
FAOXC1811603mNo2: Beta Oxidation Fatty Acid (No2) | 6.825e-06 prot_P16219 [extracellular] + pmet_FAOXC1811603m [mitochondria] => 5 acetyl-CoA [mitochondria] + 4 FADH2 [mitochondria] + 5 H+ [mitochondria] + 5 NADH [mitochondria] + octanoyl-CoA [mitochondria] | several | - | ACADS | -
r0652_REVNo2: Trans-Tetradec-2-Enoyl Coenzyme A Reductase (reversible) (No2) | 0.0016244 prot_Q9BV79 [extracellular] + pmet_r0652_REV [mitochondria] => myristoyl-CoA [mitochondria] + NADP+ [mitochondria] | several | - | MECR | -
r0652No2: Trans-Tetradec-2-Enoyl Coenzyme A Reductase (No2) | 2.9301e-06 prot_Q9BV79 [extracellular] + pmet_r0652 [mitochondria] => (2E)-tetradecenoyl-CoA [mitochondria] + H+ [mitochondria] + NADPH [mitochondria] | several | - | MECR | -
FAOXC16C16OHmNo1: Fatty Acid Beta Oxidation (C16->C16Oh), Mitochondrial (No1) | FAD [mitochondria] + H2O [mitochondria] + palmitoyl-CoA [mitochondria] + 2.3837e-06 prot_P49748 [extracellular] + 2.3837e-06 prot_P40939 [extracellular] => FADH2 [mitochondria] + 3-Hydroxyhexadecanoyl Coenzyme A [mitochondria] | several | - | ACADVL and HADHA | -
r0309_REVNo2: Trans-Hexadec-2-Enoyl Coenzyme A Reductase (reversible) (No2) | 0.0016244 prot_Q9BV79 [extracellular] + pmet_r0309_REV [mitochondria] => NADP+ [mitochondria] + palmitoyl-CoA [mitochondria] | several | - | MECR | -
arm_FAOXC1811602m: Beta Oxidation Fatty Acid (arm) | 5 CoA + 4 FAD + 5 H2O + 5 NAD+ + 11-Octadecenoyl Coenzyme A => pmet_FAOXC1811602m | mitochondria | - | ACADM or ACADS | -
FAOXC1811602mNo1: Beta Oxidation Fatty Acid (No1) | 1.4468e-05 prot_P11310 [extracellular] + pmet_FAOXC1811602m [mitochondria] => 5 acetyl-CoA [mitochondria] + 4 FADH2 [mitochondria] + 5 H+ [mitochondria] + 5 NADH [mitochondria] + octanoyl-CoA [mitochondria] | several | - | ACADM | -
FAOXC1811602mNo2: Beta Oxidation Fatty Acid (No2) | 6.825e-06 prot_P16219 [extracellular] + pmet_FAOXC1811602m [mitochondria] => 5 acetyl-CoA [mitochondria] + 4 FADH2 [mitochondria] + 5 H+ [mitochondria] + 5 NADH [mitochondria] + octanoyl-CoA [mitochondria] | several | - | ACADS | -
FAOXC181C161mNo1: Fatty Acid Beta Oxidation (C18:1->C16:1), Mitochondrial (No1) | CoA [mitochondria] + FAD [mitochondria] + H2O [mitochondria] + NAD+ [mitochondria] + 11-Octadecenoyl Coenzyme A [mitochondria] + 6.825e-06 prot_P49748 [extracellular] + 6.825e-06 prot_P40939 [extracellular] + 6.825e-06 prot_P55084 [extracellular] => acetyl-CoA [mitochondria] + FADH2 [mitochondria] + H+ [mitochondria] + NADH [mitochondria] + palmitoleoyl-CoA [mitochondria] | several | - | ACADVL and HADHA and HADHB | -
arm_FAOXC16180m: Beta Oxidation Fatty Acid (arm) | 4 CoA + 3 FAD + 4 H2O + 4 NAD+ + palmitoleoyl-CoA => pmet_FAOXC16180m | mitochondria | - | ACADM or ACADS | -
FAOXC16180mNo1: Beta Oxidation Fatty Acid (No1) | 1.4468e-05 prot_P11310 [extracellular] + pmet_FAOXC16180m [mitochondria] => 4 acetyl-CoA [mitochondria] + 3 FADH2 [mitochondria] + 4 H+ [mitochondria] + 4 NADH [mitochondria] + octanoyl-CoA [mitochondria] | several | - | ACADM | -
FAOXC16180mNo2: Beta Oxidation Fatty Acid (No2) | 6.825e-06 prot_P16219 [extracellular] + pmet_FAOXC16180m [mitochondria] => 4 acetyl-CoA [mitochondria] + 3 FADH2 [mitochondria] + 4 H+ [mitochondria] + 4 NADH [mitochondria] + octanoyl-CoA [mitochondria] | several | - | ACADS | -
FAOXC161C141mNo1: Fatty Acid Beta Oxidation (C16:1->C14:1), Mitochondrial (No1) | CoA [mitochondria] + FAD [mitochondria] + H2O [mitochondria] + NAD+ [mitochondria] + palmitoleoyl-CoA [mitochondria] + 6.825e-06 prot_P49748 [extracellular] + 6.825e-06 prot_P40939 [extracellular] + 6.825e-06 prot_P55084 [extracellular] => acetyl-CoA [mitochondria] + FADH2 [mitochondria] + H+ [mitochondria] + NADH [mitochondria] + 7-Tetradecenoyl Coenzyme A [mitochondria] | several | - | ACADVL and HADHA and HADHB | -
FAOXC141C121mNo1: Fatty Acid Beta Oxidation (C14:1->C12:1), Mitochondrial (No1) | CoA [mitochondria] + FAD [mitochondria] + H2O [mitochondria] + NAD+ [mitochondria] + 7-Tetradecenoyl Coenzyme A [mitochondria] + 6.825e-06 prot_P49748 [extracellular] + 6.825e-06 prot_P40939 [extracellular] + 6.825e-06 prot_P55084 [extracellular] => acetyl-CoA [mitochondria] + FADH2 [mitochondria] + H+ [mitochondria] + NADH [mitochondria] + 5-Dodecenoyl Coenzyme A [mitochondria] | several | - | ACADVL and HADHA and HADHB | -
FAOXC121C101mNo1: Fatty Acid Beta Oxidation (C12:1->C10:1), Mitochondrial (No1) | CoA [mitochondria] + FAD [mitochondria] + H2O [mitochondria] + NAD+ [mitochondria] + 5-Dodecenoyl Coenzyme A [mitochondria] + 1.5288e-07 prot_P11310 [extracellular] + 1.5288e-07 prot_P30084 [extracellular] + 1.5288e-07 prot_Q16836 [extracellular] + 1.5288e-07 prot_P42765 [extracellular] => acetyl-CoA [mitochondria] + FADH2 [mitochondria] + H+ [mitochondria] + NADH [mitochondria] + trans-3-decenoyl-CoA [mitochondria] | several | - | ACADM and ECHS1 and HADH and ACAA2 | -
FAOXC141C141OHmNo1: Fatty Acid Beta Oxidation (C14:1->C14:1Oh), Mitochondrial (No1) | FAD [mitochondria] + H2O [mitochondria] + 7-Tetradecenoyl Coenzyme A [mitochondria] + 2.3837e-06 prot_P49748 [extracellular] + 2.3837e-06 prot_P40939 [extracellular] => FADH2 [mitochondria] + 3-Hydroxy Tetradecenoyl-7 Coenzyme A [mitochondria] | several | - | ACADVL and HADHA | -
FAOXC161C161OHmNo1: Production of 3-Hydroxyhexadecenoylcoa (No1) | FAD [mitochondria] + H2O [mitochondria] + palmitoleoyl-CoA [mitochondria] + 2.3837e-06 prot_P49748 [extracellular] + 2.3837e-06 prot_P40939 [extracellular] => FADH2 [mitochondria] + 3-Hydroxyhexadecenoyl Coenzyme A [mitochondria] | several | - | ACADVL and HADHA | -
OCD11COACPT1No2: Transport of 11-Octadecenoyl Carnitine into the Mitochondrial Matrix (No2) | 0.0057438 prot_Q8TCG5 [extracellular] + pmet_OCD11COACPT1 [cytosol] => CoA [cytosol] + 11-Octadecenoyl Carnitine [cytosol] | several | - | CPT1C | -
OCD11COACPT1No3: Transport of 11-Octadecenoyl Carnitine into the Mitochondrial Matrix (No3) | 0.0057438 prot_Q92523 [extracellular] + pmet_OCD11COACPT1 [cytosol] => CoA [cytosol] + 11-Octadecenoyl Carnitine [cytosol] | several | - | CPT1B | -
FAOXC5OHc_REVNo2: (3-Hydroxyisovalerylcoa->3-Hydroxyisovalerylcarnitine) (reversible) (No2) | 0.0057438 prot_Q8TCG5 [extracellular] + pmet_FAOXC5OHc_REV [cytosol] => L-carnitine [cytosol] + 3-Hydroxyisovaleryl Coenzyme A [cytosol] | several | - | CPT1C | -
FAOXC5OHc_REVNo3: (3-Hydroxyisovalerylcoa->3-Hydroxyisovalerylcarnitine) (reversible) (No3) | 0.0057438 prot_Q92523 [extracellular] + pmet_FAOXC5OHc_REV [cytosol] => L-carnitine [cytosol] + 3-Hydroxyisovaleryl Coenzyme A [cytosol] | several | - | CPT1B | -
FAOXC5OHcNo2: (3-Hydroxyisovalerylcoa->3-Hydroxyisovalerylcarnitine) (No2) | 0.0057438 prot_Q8TCG5 [extracellular] + pmet_FAOXC5OHc [cytosol] => CoA [cytosol] + 3-Hydroxy-Isovaleryl Carnitine [cytosol] | several | - | CPT1C | -
FAOXC5OHcNo3: (3-Hydroxyisovalerylcoa->3-Hydroxyisovalerylcarnitine) (No3) | 0.0057438 prot_Q92523 [extracellular] + pmet_FAOXC5OHc [cytosol] => CoA [cytosol] + 3-Hydroxy-Isovaleryl Carnitine [cytosol] | several | - | CPT1B | -
FAOXC5C5DCc_REVNo2: Production of Glutaryl Carnitine (reversible) (No2) | 0.0057438 prot_Q8TCG5 [extracellular] + pmet_FAOXC5C5DCc_REV [cytosol] => H+ [cytosol] + L-carnitine [cytosol] + glutaryl-CoA [cytosol] | several | - | CPT1C | -
FAOXC5C5DCc_REVNo3: Production of Glutaryl Carnitine (reversible) (No3) | 0.0057438 prot_Q92523 [extracellular] + pmet_FAOXC5C5DCc_REV [cytosol] => H+ [cytosol] + L-carnitine [cytosol] + glutaryl-CoA [cytosol] | several | - | CPT1B | -
FAOXC5C5DCcNo2: Production of Glutaryl Carnitine (No2) | 0.0057438 prot_Q8TCG5 [extracellular] + pmet_FAOXC5C5DCc [cytosol] => CoA [cytosol] + Glutaryl Carnitine [cytosol] | several | - | CPT1C | -
FAOXC5C5DCcNo3: Production of Glutaryl Carnitine (No3) | 0.0057438 prot_Q92523 [extracellular] + pmet_FAOXC5C5DCc [cytosol] => CoA [cytosol] + Glutaryl Carnitine [cytosol] | several | - | CPT1B | -
FAOXC4C4DCc_REVNo2: Succ->C4Dcc (reversible) (No2) | 0.0057438 prot_Q8TCG5 [extracellular] + pmet_FAOXC4C4DCc_REV [cytosol] => L-carnitine [cytosol] + succinyl-CoA [cytosol] | several | - | CPT1C | -
FAOXC4C4DCc_REVNo3: Succ->C4Dcc (reversible) (No3) | 0.0057438 prot_Q92523 [extracellular] + pmet_FAOXC4C4DCc_REV [cytosol] => L-carnitine [cytosol] + succinyl-CoA [cytosol] | several | - | CPT1B | -
FAOXC4C4DCcNo2: Succ->C4Dcc (No2) | 0.0057438 prot_Q8TCG5 [extracellular] + pmet_FAOXC4C4DCc [cytosol] => CoA [cytosol] + Succinyl Carnitine [cytosol] | several | - | CPT1C | -
FAOXC4C4DCcNo3: Succ->C4Dcc (No3) | 0.0057438 prot_Q92523 [extracellular] + pmet_FAOXC4C4DCc [cytosol] => CoA [cytosol] + Succinyl Carnitine [cytosol] | several | - | CPT1B | -
arm_RE3148C: RE3148C (arm) | (7Z,10Z,13Z,16Z)-docosatetraenoyl-CoA + malonyl-CoA => pmet_RE3148C | cytosol | - | ELOVL5 or ELOVL4 or ELOVL6 | -
RE3148CNo1: RE3148C (No1) | 0.00010288 prot_Q9NYP7 [extracellular] + pmet_RE3148C [cytosol] => 3-oxo-tetracosa-9,12,15,18,21-all-cis-pentaenoyl-CoA [cytosol] + CO2 [cytosol] + CoA [cytosol] + H+ [cytosol] | several | - | ELOVL5 | -
RE3148CNo2: RE3148C (No2) | 0.00010288 prot_Q9GZR5 [extracellular] + pmet_RE3148C [cytosol] => 3-oxo-tetracosa-9,12,15,18,21-all-cis-pentaenoyl-CoA [cytosol] + CO2 [cytosol] + CoA [cytosol] + H+ [cytosol] | several | - | ELOVL4 | -
RE3148CNo3: RE3148C (No3) | 0.00010288 prot_Q9H5J4 [extracellular] + pmet_RE3148C [cytosol] => 3-oxo-tetracosa-9,12,15,18,21-all-cis-pentaenoyl-CoA [cytosol] + CO2 [cytosol] + CoA [cytosol] + H+ [cytosol] | several | - | ELOVL6 | -
FAOXC3DC_REVNo2: Malonylcoa->Malonylcarnitine (reversible) (No2) | 0.0057438 prot_Q8TCG5 [extracellular] + pmet_FAOXC3DC_REV [cytosol] => L-carnitine [cytosol] + malonyl-CoA [cytosol] | several | - | CPT1C | -
FAOXC3DC_REVNo3: Malonylcoa->Malonylcarnitine (reversible) (No3) | 0.0057438 prot_Q92523 [extracellular] + pmet_FAOXC3DC_REV [cytosol] => L-carnitine [cytosol] + malonyl-CoA [cytosol] | several | - | CPT1B | -
FAOXC3DCNo2: Malonylcoa->Malonylcarnitine (No2) | 0.0057438 prot_Q8TCG5 [extracellular] + pmet_FAOXC3DC [cytosol] => CoA [cytosol] + Malonyl Carnitine [cytosol] | several | - | CPT1C | -
FAOXC3DCNo3: Malonylcoa->Malonylcarnitine (No3) | 0.0057438 prot_Q92523 [extracellular] + pmet_FAOXC3DC [cytosol] => CoA [cytosol] + Malonyl Carnitine [cytosol] | several | - | CPT1B | -
FAOXC12DCc_REVNo2: Formation of Dodecanedioyl Carnitine (reversible) (No2) | 0.0057438 prot_Q8TCG5 [extracellular] + pmet_FAOXC12DCc_REV [cytosol] => L-carnitine [cytosol] + Dodecanedioyl Coenzyme A [cytosol] | several | - | CPT1C | -
FAOXC12DCc_REVNo3: Formation of Dodecanedioyl Carnitine (reversible) (No3) | 0.0057438 prot_Q92523 [extracellular] + pmet_FAOXC12DCc_REV [cytosol] => L-carnitine [cytosol] + Dodecanedioyl Coenzyme A [cytosol] | several | - | CPT1B | -
FAOXC12DCcNo2: Formation of Dodecanedioyl Carnitine (No2) | 0.0057438 prot_Q8TCG5 [extracellular] + pmet_FAOXC12DCc [cytosol] => CoA [cytosol] + Dodecanedioyl Carnitine [cytosol] | several | - | CPT1C | -
FAOXC12DCcNo3: Formation of Dodecanedioyl Carnitine (No3) | 0.0057438 prot_Q92523 [extracellular] + pmet_FAOXC12DCc [cytosol] => CoA [cytosol] + Dodecanedioyl Carnitine [cytosol] | several | - | CPT1B | -
C6DCc_REVNo2: Production of Adipoylcarnitine (reversible) (No2) | 0.0057438 prot_Q8TCG5 [extracellular] + pmet_C6DCc_REV [cytosol] => L-carnitine [cytosol] + Adipoyl Coenzyme A [cytosol] | several | - | CPT1C | -
C6DCc_REVNo3: Production of Adipoylcarnitine (reversible) (No3) | 0.0057438 prot_Q92523 [extracellular] + pmet_C6DCc_REV [cytosol] => L-carnitine [cytosol] + Adipoyl Coenzyme A [cytosol] | several | - | CPT1B | -
C6DCcNo2: Production of Adipoylcarnitine (No2) | 0.0057438 prot_Q8TCG5 [extracellular] + pmet_C6DCc [cytosol] => CoA [cytosol] + Adipoyl Carnitine [cytosol] | several | - | CPT1C | -
C6DCcNo3: Production of Adipoylcarnitine (No3) | 0.0057438 prot_Q92523 [extracellular] + pmet_C6DCc [cytosol] => CoA [cytosol] + Adipoyl Carnitine [cytosol] | several | - | CPT1B | -
C60CPT1_REVNo2: Production of Hexanoylcarnitine (reversible) (No2) | 0.0057438 prot_Q8TCG5 [extracellular] + pmet_C60CPT1_REV [cytosol] => hexanoyl-CoA [cytosol] + L-carnitine [cytosol] | several | - | CPT1C | -
C60CPT1_REVNo3: Production of Hexanoylcarnitine (reversible) (No3) | 0.0057438 prot_Q92523 [extracellular] + pmet_C60CPT1_REV [cytosol] => hexanoyl-CoA [cytosol] + L-carnitine [cytosol] | several | - | CPT1B | -
C60CPT1No2: Production of Hexanoylcarnitine (No2) | 0.0057438 prot_Q8TCG5 [extracellular] + pmet_C60CPT1 [cytosol] => CoA [cytosol] + Hexanoyl Carnitine [cytosol] | several | - | CPT1C | -
C60CPT1No3: Production of Hexanoylcarnitine (No3) | 0.0057438 prot_Q92523 [extracellular] + pmet_C60CPT1 [cytosol] => CoA [cytosol] + Hexanoyl Carnitine [cytosol] | several | - | CPT1B | -
2MB2COAc_REV: Transport of 2-Methylcrotonoyl Coenzyme A into Cytosol (reversible) | tiglyl-CoA [cytosol] => tiglyl-CoA [mitochondria] | several | - | DBI | -
2MB2COAc: Transport of 2-Methylcrotonoyl Coenzyme A into Cytosol | tiglyl-CoA [mitochondria] => tiglyl-CoA [cytosol] | several | - | DBI | -
C51CPT1_REVNo2: Production of Tiglylcarnitine (reversible) (No2) | 0.0057438 prot_Q8TCG5 [extracellular] + pmet_C51CPT1_REV [cytosol] => L-carnitine [cytosol] + tiglyl-CoA [cytosol] | several | - | CPT1C | -
C51CPT1_REVNo3: Production of Tiglylcarnitine (reversible) (No3) | 0.0057438 prot_Q92523 [extracellular] + pmet_C51CPT1_REV [cytosol] => L-carnitine [cytosol] + tiglyl-CoA [cytosol] | several | - | CPT1B | -
C51CPT1No2: Production of Tiglylcarnitine (No2) | 0.0057438 prot_Q8TCG5 [extracellular] + pmet_C51CPT1 [cytosol] => CoA [cytosol] + Tiglyl Carnitine [cytosol] | several | - | CPT1C | -
C51CPT1No3: Production of Tiglylcarnitine (No3) | 0.0057438 prot_Q92523 [extracellular] + pmet_C51CPT1 [cytosol] => CoA [cytosol] + Tiglyl Carnitine [cytosol] | several | - | CPT1B | -
C4OHc_REVNo2: Production of 3-Hydroxybytyryl Carnitinec (reversible) (No2) | 0.0057438 prot_Q8TCG5 [extracellular] + pmet_C4OHc_REV [cytosol] => L-carnitine [cytosol] + (R)-3-hydroxybutanoyl-CoA [cytosol] | several | - | CPT1C | -